# Metabolic pathways - Staphylococcus aureus subsp. aureus VC40 (part 6 of 6)
KEGG pathway suv01100
Organism: Staphylococcus aureus subsp. aureus VC40 (Prokaryotes > Bacteria > Bacilli > Staphylococcus)
The steps and any description are KEGG's general ones. This genome's genes are matched to them by orthology.

## Further reactions
  Propanoate <=> Propanoyl-CoA. Acetyl-CoA + Propanoate <=> Acetate + Propanoyl-CoA (R00928, EC 2.8.3.1). Catalysed by propionate CoA-transferase: SAVC_00915.
  Propanoate <=> Propanoyl phosphate. ATP + Propanoate <=> ADP + Propanoyl phosphate (R01353, EC 2.7.2.1). Catalysed by acetate kinase: SAVC_07765.
  D-Tagatose 6-phosphate <=> D-Tagatose 1,6-bisphosphate. D-Tagatose 6-phosphate + ATP <=> D-Tagatose 1,6-bisphosphate + ADP (R03236, EC 2.7.1.11, 2.7.1.144). Catalysed by 6-phosphofructokinase 1: SAVC_07705; tagatose 6-phosphate kinase: lacC (SAVC_09855).
  D-Tagatose 1,6-bisphosphate <=> D-Glyceraldehyde 3-phosphate. D-Tagatose 1,6-bisphosphate <=> Glycerone phosphate + D-Glyceraldehyde 3-phosphate (R01069, EC 4.1.2.40). Catalysed by tagatose 1,6-diphosphate aldolase: lacD (SAVC_09850).
  D-Tagatose 6-phosphate <=> D-Tagatose 1,6-bisphosphate. CTP + D-Tagatose 6-phosphate <=> CDP + D-Tagatose 1,6-bisphosphate (R03237, EC 2.7.1.11). Catalysed by 6-phosphofructokinase 1: SAVC_07705.
  D-Tagatose 6-phosphate <=> D-Tagatose 1,6-bisphosphate. UTP + D-Tagatose 6-phosphate <=> UDP + D-Tagatose 1,6-bisphosphate (R03238, EC 2.7.1.11). Catalysed by 6-phosphofructokinase 1: SAVC_07705.
  D-Tagatose 6-phosphate <=> D-Tagatose 1,6-bisphosphate. ITP + D-Tagatose 6-phosphate <=> IDP + D-Tagatose 1,6-bisphosphate (R03239, EC 2.7.1.11). Catalysed by 6-phosphofructokinase 1: SAVC_07705.
  myo-Inositol 4-phosphate <=> myo-Inositol. myo-Inositol 4-phosphate + H2O <=> myo-Inositol + Orthophosphate (R01186, EC 3.1.3.25). Catalysed by myo-inositol-1(or 4)-monophosphatase: SAVC_04700, SAVC_10415.
  Glycerone <=> Glycerone phosphate. Phosphoenolpyruvate + Glycerone <=> Pyruvate + Glycerone phosphate (R01012, EC 2.7.1.121). Catalysed by phosphoenolpyruvate---glycerone phosphotransferase subunit DhaK: SAVC_02880; phosphoenolpyruvate---glycerone phosphotransferase subunit DhaL: SAVC_02885; phosphoenolpyruvate---glycerone phosphotransferase subunit DhaM: SAVC_02890.
  4-Aminobutyraldehyde <=> 4-Aminobutanoate. 4-Aminobutyraldehyde + NADP+ + H2O <=> 4-Aminobutanoate + NADPH + H+ (R01986, EC 1.2.1.3). Catalysed by aldehyde dehydrogenase (NAD+): SAVC_00605, SAVC_09485.
  4-Aminobutyraldehyde <=> 4-Aminobutanoate. 4-Aminobutyraldehyde + NAD+ + H2O <=> 4-Aminobutanoate + NADH + H+ (R02549, EC 1.2.1.3). Catalysed by aldehyde dehydrogenase (NAD+): SAVC_00605, SAVC_09485.
  3,4-Dihydroxymandelaldehyde <=> 3,4-Dihydroxyphenylethyleneglycol. 3,4-Dihydroxyphenylethyleneglycol + NAD+ <=> 3,4-Dihydroxymandelaldehyde + NADH + H+ (R04880, EC 1.1.1.1). Catalysed by acetaldehyde dehydrogenase / alcohol dehydrogenase: SAVC_00510; alcohol dehydrogenase, propanol-preferring: SAVC_02665.
  L-Glutamate 5-semialdehyde <=> L-Glutamate. L-Glutamate 5-semialdehyde + NAD+ + H2O <=> L-Glutamate + NADH + H+ (R00245, EC 1.2.1.88). Catalysed by 1-pyrroline-5-carboxylate dehydrogenase: SAVC_11650.
  3'-Phosphoadenylyl sulfate <=> Adenylyl sulfate. 3'-Phosphoadenylyl sulfate + H2O <=> Adenylyl sulfate + Orthophosphate (R00508, EC 3.1.3.7). Catalysed by bifunctional oligoribonuclease and PAP phosphatase NrnA: SAVC_07730.
  Galactitol <=> Galactitol 1-phosphate. Galactitol + Protein N(pi)-phospho-L-histidine <=> Galactitol 1-phosphate + Protein histidine (R05570, EC 2.7.1.200). Catalysed by galactitol PTS system EIIA component: SAVC_00965; galactitol PTS system EIIC component: SAVC_00975.
  Lactose <=> Lactose 6'-phosphate. Protein N(pi)-phospho-L-histidine + Lactose <=> Protein histidine + Lactose 6'-phosphate (R04393, EC 2.7.1.207). Catalysed by lactose PTS system EIIA component: lacF (SAVC_09845); lactose PTS system EIICB component: lacE (SAVC_09840).
  Lactose 6'-phosphate <=> D-Galactose 6-phosphate. Lactose 6'-phosphate + H2O <=> beta-D-Glucose + D-Galactose 6-phosphate (R03256, EC 3.2.1.85). Catalysed by 6-phospho-beta-galactosidase: SAVC_09835.
  D-Galactose 6-phosphate <=> D-Tagatose 6-phosphate (R03240, EC 5.3.1.26). Catalysed by galactose-6-phosphate isomerase: lacB (SAVC_09860), lacA (SAVC_09865).
  Raffinose <=> Melibiose. Raffinose + H2O <=> Melibiose + D-Fructose (R02410, EC 3.2.1.26). Catalysed by beta-fructofuranosidase: SAVC_09085.
  Stachyose <=> D-Gal alpha 1->6D-Gal alpha 1->6D-Glucose. Stachyose + H2O <=> D-Gal alpha 1->6D-Gal alpha 1->6D-Glucose + D-Fructose (R03635, EC 3.2.1.26). Catalysed by beta-fructofuranosidase: SAVC_09085.
  sn-Glycerol 3-phosphate <=> Glycerone phosphate. sn-Glycerol 3-phosphate + NAD+ <=> Glycerone phosphate + NADH + H+ (R00842, EC 1.1.1.94). Catalysed by glycerol-3-phosphate dehydrogenase (NAD(P)+): gpsA (SAVC_06620).
  sn-Glycerol 3-phosphate <=> Glycerone phosphate. sn-Glycerol 3-phosphate + NADP+ <=> Glycerone phosphate + NADPH + H+ (R00844, EC 1.1.1.94). Catalysed by glycerol-3-phosphate dehydrogenase (NAD(P)+): gpsA.
  sn-Glycerol 3-phosphate <=> Glycerol. ATP + Glycerol <=> ADP + sn-Glycerol 3-phosphate (R00847, EC 2.7.1.30). Catalysed by glycerol kinase: glpK (SAVC_05695).
  sn-Glycerol 3-phosphate <=> Glycerone phosphate. sn-Glycerol 3-phosphate + FAD <=> Glycerone phosphate + FADH2 (R00848, EC 1.1.5.3). Catalysed by glycerol-3-phosphate dehydrogenase: SAVC_05700.
  sn-Glycerol 3-phosphate <=> 1-Acyl-sn-glycerol 3-phosphate. Acyl phosphate + sn-Glycerol 3-phosphate <=> 1-Acyl-sn-glycerol 3-phosphate + Orthophosphate (R12241, EC 2.3.1.275). Catalysed by acyl phosphate:glycerol-3-phosphate acyltransferase: SAVC_06010.
  1,2-Diacyl-sn-glycerol <=> Phosphatidate. ATP + 1,2-Diacyl-sn-glycerol <=> ADP + Phosphatidate (R02240, EC 2.7.1.107). Catalysed by diacylglycerol kinase (ATP): SAVC_08750.
  1,2-Diacyl-sn-glycerol <=> 3-D-Glucosyl-1,2-diacylglycerol. UDP-glucose + 1,2-Diacyl-sn-glycerol <=> UDP + 3-D-Glucosyl-1,2-diacylglycerol (R02689, EC 2.4.1.315). Catalysed by processive 1,2-diacylglycerol beta-glucosyltransferase: SAVC_04250.
  3-D-Glucosyl-1,2-diacylglycerol <=> Diglucosyldiacylglycerol. 3-D-Glucosyl-1,2-diacylglycerol + UDP-glucose <=> Diglucosyldiacylglycerol + UDP (R04377, EC 2.4.1.315). Catalysed by processive 1,2-diacylglycerol beta-glucosyltransferase: SAVC_04250.
  Diglucosyldiacylglycerol <=> Glycerophosphoglycoglycerolipid. Phosphatidylglycerol + Diglucosyldiacylglycerol <=> 1,2-Diacyl-sn-glycerol + Glycerophosphoglycoglycerolipid (R05081, EC 2.7.8.20). Catalysed by lipoteichoic acid synthase: SAVC_03225.
  alpha-Kojibiosyldiacylglycerol <=> Glycerophosphoglycoglycerolipid. Phosphatidylglycerol + alpha-Kojibiosyldiacylglycerol <=> 1,2-Diacyl-sn-glycerol + Glycerophosphoglycoglycerolipid (R10849, EC 2.7.8.20). Catalysed by lipoteichoic acid synthase: SAVC_03225.
  N-Acetyl-D-glucosamine 6-phosphate <=> D-Glucosamine 6-phosphate. N-Acetyl-D-glucosamine 6-phosphate + H2O <=> D-Glucosamine 6-phosphate + Acetate (R02059, EC 3.5.1.25). Catalysed by N-acetylglucosamine-6-phosphate deacetylase: SAVC_03140.
  N-Acetyl-D-glucosamine 6-phosphate <=> N-Acetyl-D-mannosamine 6-phosphate (R02087, EC 5.1.3.9). Catalysed by N-acylglucosamine-6-phosphate 2-epimerase: SAVC_01340.
  N-Acetyl-D-glucosamine 6-phosphate <=> N-Acetylmuramic acid 6-phosphate. (R)-Lactate + N-Acetyl-D-glucosamine 6-phosphate <=> N-Acetylmuramic acid 6-phosphate + H2O (R08555, EC 4.2.1.126). Catalysed by N-acetylmuramic acid 6-phosphate etherase: murQ (SAVC_00725).
  CDP-diacylglycerol <=> Phosphatidylglycerophosphate. CDP-diacylglycerol + sn-Glycerol 3-phosphate <=> CMP + Phosphatidylglycerophosphate (R01801, EC 2.7.8.5). Catalysed by CDP-diacylglycerol---glycerol-3-phosphate 3-phosphatidyltransferase: SAVC_05580.
  Cardiolipin <=> Phosphatidylglycerol. 2 Phosphatidylglycerol <=> Cardiolipin + Glycerol (R07390, EC 2.7.8.-). Catalysed by cardiolipin synthase A/B: SAVC_05830, SAVC_09320.
  D-Glucose 6-phosphate <=> D-Glucose. ATP + D-Glucose <=> ADP + D-Glucose 6-phosphate (R00299, EC 2.7.1.2). Catalysed by glucokinase: SAVC_06980.
  D-Glucose 6-phosphate <=> D-Fructose 6-phosphate (R00771, EC 5.3.1.9). Catalysed by glucose-6-phosphate isomerase: pgi.
  D-Ornithine <=> 5-Amino-2-oxopentanoic acid. D-Ornithine + 2-Oxo acid <=> 5-Amino-2-oxopentanoic acid + D-Amino acid (R02459, EC 2.6.1.21). Catalysed by D-alanine transaminase: SAVC_07960.
  Glutathione <=> Cys-Gly. Glutathione + H2O <=> Cys-Gly + L-Glutamate (R00494, EC 3.4.19.13). Catalysed by gamma-glutamyltranspeptidase / glutathione hydrolase: SAVC_00785.
  Cys-Gly <=> Glycine + L-Cysteine. Cys-Gly + H2O <=> L-Cysteine + Glycine (R00899, EC 3.4.11.1). Catalysed by leucyl aminopeptidase: SAVC_03885.
  Glutathione <=> (5-L-Glutamyl)-L-amino acid. Glutathione + L-Amino acid <=> Cys-Gly + (5-L-Glutamyl)-L-amino acid (R01262, EC 2.3.2.2). Catalysed by gamma-glutamyltranspeptidase / glutathione hydrolase: SAVC_00785.
  R-S-Glutathione <=> R-S-Cysteinylglycine. R-S-Glutathione + H2O <=> R-S-Cysteinylglycine + L-Glutamate (R03916, EC 2.3.2.2). Catalysed by gamma-glutamyltranspeptidase / glutathione hydrolase: SAVC_00785.
  R-S-Cysteinylglycine <=> S-Substituted L-cysteine. R-S-Cysteinylglycine + H2O <=> S-Substituted L-cysteine + Glycine (R04951, EC 3.4.11.1). Catalysed by leucyl aminopeptidase: SAVC_03885.
  Glutathione disulfide <=> Glutathione. Hydrogen peroxide + 2 Glutathione <=> Glutathione disulfide + 2 H2O (R00274, EC 1.11.1.9). Catalysed by glutathione peroxidase: SAVC_05720, SAVC_11970.
  Nitroalkane <=> Nitrite. Ethylnitronate + Oxygen + Reduced FMN <=> Acetaldehyde + Nitrite + FMN + H2O (R00025, EC 1.13.12.16). Catalysed by nitronate monooxygenase: SAVC_03780.
  L-Asparagine <=> L-Aspartate. L-Asparagine + H2O <=> L-Aspartate + Ammonia (R00485, EC 3.5.1.1). Catalysed by L-asparaginase: SAVC_06640.
  ITP <=> IMP. ITP + H2O <=> IMP + Diphosphate (R00720, EC 3.6.1.66). Catalysed by XTP/dITP diphosphohydrolase: SAVC_04920.
  ITP <=> IDP. ATP + IDP <=> ADP + ITP (R00722, EC 2.7.4.6). Catalysed by nucleoside-diphosphate kinase: ndk.
  Ethanol <=> Acetaldehyde. Ethanol + NAD+ <=> Acetaldehyde + NADH + H+ (R00754, EC 1.1.1.1). Catalysed by acetaldehyde dehydrogenase / alcohol dehydrogenase: SAVC_00510; alcohol dehydrogenase, propanol-preferring: SAVC_02665.
  D-Sorbitol <=> D-Fructose. D-Sorbitol + NAD+ <=> D-Fructose + NADH + H+ (R00875, EC 1.1.1.14). Catalysed by L-iditol 2-dehydrogenase: SAVC_00980, SAVC_00990.
  D-Ribose <=> D-Ribose 5-phosphate. ATP + D-Ribose <=> ADP + D-Ribose 5-phosphate (R01051, EC 2.7.1.15). Catalysed by ribokinase: SAVC_01085.
  ADP-ribose <=> D-Ribose 5-phosphate. ADP-ribose + H2O <=> AMP + D-Ribose 5-phosphate (R01054, EC 3.6.1.13, 3.6.1.-). Catalysed by ADP-ribose diphosphatase: SAVC_06745.
  Butanal <=> Butanoyl-CoA. Butanal + CoA + NAD+ <=> Butanoyl-CoA + NADH + H+ (R01172, EC 1.2.1.10). Catalysed by acetaldehyde dehydrogenase / alcohol dehydrogenase: SAVC_00510.
  2-Oxosuccinamate <=> Oxaloacetate. 2-Oxosuccinamate + H2O <=> Oxaloacetate + Ammonia (R00348, EC 3.5.1.3). Catalysed by omega-amidase: SAVC_09050.
  Acyl-[acyl-carrier protein] <=> trans-2,3-Dehydroacyl-[acyl-carrier protein]. Acyl-[acyl-carrier protein] + NADP+ <=> trans-2,3-Dehydroacyl-[acyl-carrier protein] + NADPH + H+ (R01404, EC 1.3.1.10). Catalysed by enoyl-[acyl-carrier protein] reductase I: SAVC_04220.
  Deoxycytidine <=> dCMP. ATP + Deoxycytidine <=> ADP + dCMP (R01666, EC 2.7.1.74). Catalysed by deoxyadenosine/deoxycytidine kinase: SAVC_02375.
  (R)-S-Lactoylglutathione <=> (R)-Lactate. (R)-S-Lactoylglutathione + H2O <=> Glutathione + (R)-Lactate (R01736, EC 3.1.2.6). Catalysed by hydroxyacylglutathione hydrolase: SAVC_00150, SAVC_06970.
  O-Acetyl-L-homoserine <=> L-Homoserine. Acetyl-CoA + L-Homoserine <=> CoA + O-Acetyl-L-homoserine (R01776, EC 2.3.1.31). Catalysed by homoserine O-acetyltransferase/O-succinyltransferase: SAVC_00060.
  O-Acetyl-L-homoserine <=> L-Homocysteine. O-Acetyl-L-homoserine + Thiosulfate + Thioredoxin + H+ <=> L-Homocysteine + Sulfite + Thioredoxin disulfide + Acetate (R02026). Catalysed by cystathionine gamma-synthase: SAVC_01545.
  Imidazole-4-acetaldehyde <=> Imidazole-4-acetate. Imidazole-4-acetaldehyde + NAD+ + H2O <=> Imidazole-4-acetate + NADH + H+ (R04065, EC 1.2.1.3). Catalysed by aldehyde dehydrogenase (NAD+): SAVC_00605, SAVC_09485.
  D-Mannitol 1-phosphate <=> D-Fructose 6-phosphate. D-Mannitol 1-phosphate + NAD+ <=> D-Fructose 6-phosphate + NADH + H+ (R00758, EC 1.1.1.17). Catalysed by mannitol-1-phosphate 5-dehydrogenase: SAVC_09660.
  Nicotinamide-beta-riboside <=> Nicotinamide. Nicotinamide-beta-riboside + Orthophosphate <=> Nicotinamide + alpha-D-Ribose 1-phosphate (R02294, EC 2.4.2.1). Catalysed by purine-nucleoside phosphorylase: SAVC_00425, deoD.
  Nicotinamide D-ribonucleotide <=> NAD+. ATP + Nicotinamide D-ribonucleotide <=> Diphosphate + NAD+ (R00137, EC 2.7.7.18). Catalysed by nicotinate-nucleotide adenylyltransferase: SAVC_07225.
  Deoxycytidine <=> Deoxyuridine. Deoxycytidine + H2O <=> Deoxyuridine + Ammonia (R02485, EC 3.5.4.5). Catalysed by cytidine deaminase: SAVC_07090.
  Deoxyuridine <=> dUMP. ATP + Deoxyuridine <=> ADP + dUMP (R02099, EC 2.7.1.21). Catalysed by thymidine kinase: SAVC_09470.
  Deoxyuridine <=> Uracil. Deoxyuridine + Orthophosphate <=> Uracil + 2-Deoxy-D-ribose 1-phosphate (R02484, EC 2.4.2.2, 2.4.2.1). Catalysed by pyrimidine-nucleoside phosphorylase: SAVC_09555; purine-nucleoside phosphorylase: SAVC_00425, deoD.
  Mannitol <=> D-Mannitol 1-phosphate. Protein N(pi)-phospho-L-histidine + Mannitol <=> Protein histidine + D-Mannitol 1-phosphate (R02704, EC 2.7.1.197). Catalysed by mannitol PTS system EIIA component: SAVC_09655; mannitol PTS system EIICBA or EIICB component: SAVC_09645.
  beta-D-Fructose 6-phosphate <=> alpha-D-Glucose 6-phosphate. alpha-D-Glucose 6-phosphate <=> beta-D-Fructose 6-phosphate (R02740, EC 5.3.1.9). Catalysed by glucose-6-phosphate isomerase: pgi.
  2-Deoxy-D-ribose 1-phosphate <=> 2-Deoxy-D-ribose 5-phosphate (R02749, EC 5.4.2.7). Catalysed by phosphopentomutase: drm.
  2-Deoxy-D-ribose 5-phosphate <=> D-Glyceraldehyde 3-phosphate. 2-Deoxy-D-ribose 5-phosphate <=> D-Glyceraldehyde 3-phosphate + Acetaldehyde (R01066, EC 4.1.2.4). Catalysed by deoxyribose-phosphate aldolase: SAVC_00435, SAVC_09560.
  2-Deoxy-D-ribose 5-phosphate <=> Deoxyribose. 2-Deoxy-D-ribose 5-phosphate + ADP <=> Deoxyribose + ATP (R02750, EC 2.7.1.15). Catalysed by ribokinase: SAVC_01085.
  3-Oxoacyl-[acyl-carrier protein] <=> (3R)-3-Hydroxyacyl-[acyl-carrier protein]. (3R)-3-Hydroxyacyl-[acyl-carrier protein] + NADP+ <=> 3-Oxoacyl-[acyl-carrier protein] + NADPH + H+ (R02767, EC 1.1.1.100). Catalysed by 3-oxoacyl-[acyl-carrier protein] reductase: SAVC_05320, SAVC_05565.
  (3R)-3-Hydroxyacyl-[acyl-carrier protein] <=> trans-2,3-Dehydroacyl-[acyl-carrier protein]. (3R)-3-Hydroxyacyl-[acyl-carrier protein] <=> trans-2,3-Dehydroacyl-[acyl-carrier protein] + H2O (R10208, EC 4.2.1.59). Catalysed by 3-hydroxyacyl-[acyl-carrier-protein] dehydratase: fabZ.
  UDP-N-acetylmuramoyl-L-alanine <=> UDP-N-acetylmuramoyl-L-alanyl-D-glutamate. ATP + UDP-N-acetylmuramoyl-L-alanine + D-Glutamate <=> ADP + Orthophosphate + UDP-N-acetylmuramoyl-L-alanyl-D-glutamate (R02783, EC 6.3.2.9). Catalysed by UDP-N-acetylmuramoylalanine--D-glutamate ligase: murD (SAVC_05080).
  UDP-N-acetylmuramoyl-L-alanyl-D-glutamate <=> UDP-N-acetylmuramoyl-L-alanyl-gamma-D-glutamyl-L-lysine. ATP + UDP-N-acetylmuramoyl-L-alanyl-D-glutamate + L-Lysine <=> ADP + Orthophosphate + UDP-N-acetylmuramoyl-L-alanyl-gamma-D-glutamyl-L-lysine (R02786, EC 6.3.2.7). Catalysed by UDP-N-acetylmuramoyl-L-alanyl-D-glutamate-L-lysine ligase: SAVC_04255.
  UDP-N-acetylmuramoyl-L-alanyl-gamma-D-glutamyl-L-lysine <=> UDPMurNAc(oyl-L-Ala-D-gamma-Glu-L-Lys-D-Ala-D-Ala). ATP + UDP-N-acetylmuramoyl-L-alanyl-gamma-D-glutamyl-L-lysine + D-Alanyl-D-alanine <=> ADP + Orthophosphate + UDPMurNAc(oyl-L-Ala-D-gamma-Glu-L-Lys-D-Ala-D-Ala) (R04573, EC 6.3.2.10). Catalysed by UDP-N-acetylmuramoyl-tripeptide--D-alanyl-D-alanine ligase: SAVC_09290.
  UDPMurNAc(oyl-L-Ala-D-gamma-Glu-L-Lys-D-Ala-D-Ala) <=> MurAc(oyl-L-Ala-D-gamma-Glu-L-Lys-D-Ala-D-Ala)-diphospho-undecaprenol. UDPMurNAc(oyl-L-Ala-D-gamma-Glu-L-Lys-D-Ala-D-Ala) + di-trans,poly-cis-Undecaprenyl phosphate <=> UMP + MurAc(oyl-L-Ala-D-gamma-Glu-L-Lys-D-Ala-D-Ala)-diphospho-undecaprenol (R05629, EC 2.7.8.13). Catalysed by phospho-N-acetylmuramoyl-pentapeptide-transferase: mraY.
  MurAc(oyl-L-Ala-D-gamma-Glu-L-Lys-D-Ala-D-Ala)-diphospho-undecaprenol <=> Undecaprenyl-diphospho-N-acetylmuramoyl-(N-acetylglucosamine)-L-alanyl-gamma-D-glutamyl-L-lysyl-D-alanyl-D-alanine. MurAc(oyl-L-Ala-D-gamma-Glu-L-Lys-D-Ala-D-Ala)-diphospho-undecaprenol + UDP-N-acetyl-alpha-D-glucosamine <=> Undecaprenyl-diphospho-N-acetylmuramoyl-(N-acetylglucosamine)-L-alanyl-gamma-D-glutamyl-L-lysyl-D-alanyl-D-alanine + UDP (R05662, EC 2.4.1.227). Catalysed by UDP-N-acetylglucosamine--N-acetylmuramyl-(pentapeptide) pyrophosphoryl-undecaprenol N-acetylglucosamine transferase: murG.
  Undecaprenyl-diphospho-N-acetylmuramoyl-(N-acetylglucosamine)-L-alanyl-gamma-D-glutamyl-L-lysyl-D-alanyl-D-alanine <=> Undecaprenyl-diphospho-N-acetylmuramoyl-(N-acetylglucosamine)-L-alanyl-D-isoglutaminyl-L-lysyl-D-alanyl-D-alanine. ATP + Undecaprenyl-diphospho-N-acetylmuramoyl-(N-acetylglucosamine)-L-alanyl-gamma-D-glutamyl-L-lysyl-D-alanyl-D-alanine + Ammonia <=> ADP + Orthophosphate + Undecaprenyl-diphospho-N-acetylmuramoyl-(N-acetylglucosamine)-L-alanyl-D-isoglutaminyl-L-lysyl-D-alanyl-D-alanine (R05030, EC 6.3.5.13). Catalysed by lipid II isoglutaminyl synthase (glutamine-hydrolysing): SAVC_08715; lipid II isoglutaminyl synthase (glutamine-hydrolysing): SAVC_08720.
  Undecaprenyl-diphospho-N-acetylmuramoyl-(N-acetylglucosamine)-L-alanyl-D-isoglutaminyl-L-lysyl-D-alanyl-D-alanine <=> Undecaprenyl-diphospho-N-acetylmuramoyl-(N-acetylglucosamine)-L-alanyl-D-isoglutaminyl-L-lysyl-(glycyl)-D-alanyl-D-alanine. Glycyl-tRNA(Gly) + Undecaprenyl-diphospho-N-acetylmuramoyl-(N-acetylglucosamine)-L-alanyl-D-isoglutaminyl-L-lysyl-D-alanyl-D-alanine <=> tRNA(Gly) + Undecaprenyl-diphospho-N-acetylmuramoyl-(N-acetylglucosamine)-L-alanyl-D-isoglutaminyl-L-lysyl-(glycyl)-D-alanyl-D-alanine (R08776, EC 2.3.2.16). Catalysed by peptidoglycan pentaglycine glycine transferase (the first glycine): SAVC_10175.
  Undecaprenyl-diphospho-N-acetylmuramoyl-(N-acetylglucosamine)-L-alanyl-D-isoglutaminyl-L-lysyl-(glycyl)-D-alanyl-D-alanine <=> Undecaprenyl-diphospho-N-acetylmuramoyl-(N-acetylglucosamine)-L-alanyl-D-isoglutaminyl-L-lysyl-(glycyl)3-D-alanyl-D-alanine. 2 Glycyl-tRNA(Gly) + Undecaprenyl-diphospho-N-acetylmuramoyl-(N-acetylglucosamine)-L-alanyl-D-isoglutaminyl-L-lysyl-(glycyl)-D-alanyl-D-alanine <=> 2 tRNA(Gly) + Undecaprenyl-diphospho-N-acetylmuramoyl-(N-acetylglucosamine)-L-alanyl-D-isoglutaminyl-L-lysyl-(glycyl)3-D-alanyl-D-alanine (R08777, EC 2.3.2.17). Catalysed by peptidoglycan pentaglycine glycine transferase (the second and third glycine): SAVC_06120.
  Undecaprenyl-diphospho-N-acetylmuramoyl-(N-acetylglucosamine)-L-alanyl-D-isoglutaminyl-L-lysyl-(glycyl)3-D-alanyl-D-alanine <=> Undecaprenyl-diphospho-N-acetylmuramoyl-(N-acetylglucosamine)-L-alanyl-D-isoglutaminyl-L-lysyl-(glycyl)5-D-alanyl-D-alanine. 2 Glycyl-tRNA(Gly) + Undecaprenyl-diphospho-N-acetylmuramoyl-(N-acetylglucosamine)-L-alanyl-D-isoglutaminyl-L-lysyl-(glycyl)3-D-alanyl-D-alanine <=> 2 tRNA(Gly) + Undecaprenyl-diphospho-N-acetylmuramoyl-(N-acetylglucosamine)-L-alanyl-D-isoglutaminyl-L-lysyl-(glycyl)5-D-alanyl-D-alanine (R08778, EC 2.3.2.18). Catalysed by peptidoglycan pentaglycine glycine transferase (the fourth and fifth glycine): SAVC_06125.
  XTP <=> Xanthosine 5'-phosphate. XTP + H2O <=> Xanthosine 5'-phosphate + Diphosphate (R02720, EC 3.6.1.66). Catalysed by XTP/dITP diphosphohydrolase: SAVC_04920.
  Pantetheine <=> Pantetheine 4'-phosphate. ATP + Pantetheine <=> ADP + Pantetheine 4'-phosphate (R02971, EC 2.7.1.33). Catalysed by type II pantothenate kinase: SAVC_09525.
  3-Mercaptolactate <=> Mercaptopyruvate. 3-Mercaptolactate + NAD+ <=> Mercaptopyruvate + NADH + H+ (R03104, EC 1.1.1.27). Catalysed by L-lactate dehydrogenase: SAVC_00945, SAVC_11880.
  UDP-N-acetylmuramoyl-L-alanine <=> UDP-N-acetylmuramate. ATP + UDP-N-acetylmuramate + L-Alanine <=> ADP + Orthophosphate + UDP-N-acetylmuramoyl-L-alanine (R03193, EC 6.3.2.8). Catalysed by UDP-N-acetylmuramate--alanine ligase: murC (SAVC_07910).
  O-Acetyl-L-homoserine <=> L-Cystathionine. O-Acetyl-L-homoserine + L-Cysteine <=> L-Cystathionine + Acetate (R03217, EC 2.5.1.48). Catalysed by cystathionine gamma-synthase: SAVC_01545.
  4-Trimethylammoniobutanal <=> 4-Trimethylammoniobutanoate. 4-Trimethylammoniobutanal + NAD+ + H2O <=> 4-Trimethylammoniobutanoate + NADH + H+ (R03283, EC 1.2.1.3). Catalysed by aldehyde dehydrogenase (NAD+): SAVC_00605, SAVC_09485.
  2',3'-Cyclic AMP <=> 3'-AMP. 2',3'-Cyclic AMP + H2O <=> 3'-AMP (R03537, EC 3.1.4.16). Catalysed by 2',3'-cyclic-nucleotide 2'-phosphodiesterase: SAVC_05605.
  2',3'-Cyclic UMP <=> 3'-UMP. 2',3'-Cyclic UMP + H2O <=> 3'-UMP (R03538, EC 3.1.4.16). Catalysed by 2',3'-cyclic-nucleotide 2'-phosphodiesterase: SAVC_05605.
  Carbamate <=> Carbamoyl phosphate. ATP + Carbamate <=> ADP + Carbamoyl phosphate (R01395, EC 2.7.2.2, 6.3.5.5). Catalysed by carbamate kinase: SAVC_05000, SAVC_12040; carbamoyl-phosphate synthase large subunit: carB; carbamoyl-phosphate synthase small subunit: SAVC_05175.
  L-Selenocysteine <=> L-Alanine + Hydrogen selenide. L-Selenocysteine + Reduced acceptor <=> Hydrogen selenide + L-Alanine + Acceptor (R03599, EC 4.4.1.16). Catalysed by cysteine desulfurase / selenocysteine lyase: SAVC_03755.
  Glutaminyl-tRNA <=> L-Glutamyl-tRNA(Gln). Glutaminyl-tRNA + L-Glutamate + Orthophosphate + ADP <=> L-Glutamyl-tRNA(Gln) + L-Glutamine + ATP + H2O (R03905, EC 6.3.5.7). Catalysed by aspartyl-tRNA(Asn)/glutamyl-tRNA(Gln) amidotransferase subunit A: gatA (SAVC_08760); aspartyl-tRNA(Asn)/glutamyl-tRNA(Gln) amidotransferase subunit B: gatB (SAVC_08755); aspartyl-tRNA(Asn)/glutamyl-tRNA(Gln) amidotransferase subunit C: gatC (SAVC_08765).
  L-Glutamyl-tRNA(Gln) <=> L-Glutamate. ATP + L-Glutamate + tRNA(Gln) <=> AMP + Diphosphate + L-Glutamyl-tRNA(Gln) (R03651, EC 6.1.1.24). Catalysed by nondiscriminating glutamyl-tRNA synthetase: gltX.
  2',3'-Cyclic CMP <=> 3'-CMP. 2',3'-Cyclic CMP + H2O <=> 3'-CMP (R03929, EC 3.1.4.16). Catalysed by 2',3'-cyclic-nucleotide 2'-phosphodiesterase: SAVC_05605.
  5-Hydroxyindoleacetaldehyde <=> 5-Hydroxyindoleacetate. 5-Hydroxyindoleacetaldehyde + NAD+ + H2O <=> 5-Hydroxyindoleacetate + H+ + NADH (R04903, EC 1.2.1.3). Catalysed by aldehyde dehydrogenase (NAD+): SAVC_00605, SAVC_09485.
  L-Selenocysteine <=> L-Selenocystathionine. O-Phosphorylhomoserine + L-Selenocysteine <=> L-Selenocystathionine + Orthophosphate (R04944, EC 2.5.1.48). Catalysed by cystathionine gamma-synthase: SAVC_01545.
  L-Selenocystathionine <=> Selenohomocysteine. L-Selenocystathionine + H2O <=> Selenohomocysteine + Ammonia + Pyruvate (R04941, EC 4.4.1.13). Catalysed by cysteine-S-conjugate beta-lyase: SAVC_01540.
  Selenohomocysteine <=> L-Selenomethionine. Selenohomocysteine + 5-Methyltetrahydropteroyltri-L-glutamate <=> L-Selenomethionine + Tetrahydropteroyltri-L-glutamate (R09365, EC 2.1.1.13, 2.1.1.14). Catalysed by 5-methyltetrahydropteroyltriglutamate--homocysteine methyltransferase: SAVC_01530; methionine synthase / methylenetetrahydrofolate reductase (NADH): SAVC_01535.
  L-Selenomethionine <=> Selenomethionyl-tRNA(Met). ATP + L-Selenomethionine + tRNA(Met) <=> AMP + Diphosphate + Selenomethionyl-tRNA(Met) (R04773, EC 6.1.1.10). Catalysed by methionyl-tRNA synthetase: SAVC_02035.
  L-Selenocysteine <=> L-Selenocystathionine. O-Succinyl-L-homoserine + L-Selenocysteine <=> L-Selenocystathionine + Succinate (R04946, EC 2.5.1.48). Catalysed by cystathionine gamma-synthase: SAVC_01545.
  2',3'-Cyclic GMP <=> Guanosine 3'-phosphate. 2',3'-Cyclic GMP + H2O <=> Guanosine 3'-phosphate (R05135, EC 3.1.4.16). Catalysed by 2',3'-cyclic-nucleotide 2'-phosphodiesterase: SAVC_05605.
  trans-3-Chloroacrylic acid <=> trans-3-Chloroallyl aldehyde. trans-3-Chloroallyl aldehyde + H2O <=> trans-3-Chloroacrylic acid + 2 H+ (R05237, EC 1.2.1.3). Catalysed by aldehyde dehydrogenase (NAD+): SAVC_00605, SAVC_09485.
  trans-3-Chloroallyl aldehyde <=> trans-3-Chloro-2-propene-1-ol. trans-3-Chloro-2-propene-1-ol + NAD+ <=> trans-3-Chloroallyl aldehyde + NADH + H+ (R05233, EC 1.1.1.1). Catalysed by acetaldehyde dehydrogenase / alcohol dehydrogenase: SAVC_00510; alcohol dehydrogenase, propanol-preferring: SAVC_02665.
  cis-3-Chloroacrylic acid <=> cis-3-Chloroallyl aldehyde. cis-3-Chloroallyl aldehyde + H2O <=> cis-3-Chloroacrylic acid + 2 H+ (R05238, EC 1.2.1.3). Catalysed by aldehyde dehydrogenase (NAD+): SAVC_00605, SAVC_09485.
  cis-3-Chloroallyl aldehyde <=> cis-3-Chloro-2-propene-1-ol. cis-3-Chloro-2-propene-1-ol + NAD+ <=> cis-3-Chloroallyl aldehyde + NADH + H+ (R05234, EC 1.1.1.1). Catalysed by acetaldehyde dehydrogenase / alcohol dehydrogenase: SAVC_00510; alcohol dehydrogenase, propanol-preferring: SAVC_02665.
  Chloroacetic acid <=> Chloroacetaldehyde. Chloroacetaldehyde + NAD+ + H2O <=> Chloroacetic acid + NADH + H+ (R05286, EC 1.2.1.3). Catalysed by aldehyde dehydrogenase (NAD+): SAVC_00605, SAVC_09485.
  4-Chlorocatechol <=> 5-Chloro-2-hydroxymuconic semialdehyde. 4-Chlorocatechol + Oxygen <=> 5-Chloro-2-hydroxymuconic semialdehyde (R05406, EC 1.13.11.2). Catalysed by catechol 2,3-dioxygenase: SAVC_05135, SAVC_11485.
  L-Allothreonine <=> Glycine. L-Allothreonine <=> Glycine + Acetaldehyde (R06171, EC 4.1.2.48). Catalysed by threonine aldolase: SAVC_05820.
  (S)-2-Aminobutanoate <=> 2-Oxobutanoate. (S)-2-Aminobutanoate + 2-Oxoglutarate <=> 2-Oxobutanoate + L-Glutamate (R10991, EC 2.6.1.42). Catalysed by branched-chain amino acid aminotransferase: SAVC_02360.
  Acyl-[acyl-carrier protein] <=> Acyl phosphate. Acyl-[acyl-carrier protein] + Orthophosphate <=> Acyl phosphate + Acyl-carrier protein (R12240, EC 2.3.1.274). Catalysed by phosphate acyltransferase: SAVC_05310.
  Acyl-[acyl-carrier protein] + Malonyl-[acyl-carrier protein] <=> 3-Oxoacyl-[acyl-carrier protein] + CO2 + Acyl-carrier protein (R02768, EC 2.3.1.179). Catalysed by 3-oxoacyl-[acyl-carrier-protein] synthase II: SAVC_04090.

## Other genes on the map
  SAVC_09400: F0F1 ATP synthase subunit alpha [K02111; EC 7.1.2.2, 7.2.2.1]
  SAVC_09390: F0F1 ATP synthase subunit beta [K02112; EC 7.1.2.2, 7.2.2.1]
  SAVC_09405: F0F1 ATP synthase subunit delta [K02113]
  atpC (SAVC_09385): F0F1 ATP synthase subunit epsilon [K02114]
  SAVC_09395: F0F1 ATP synthase subunit gamma [K02115]
  SAVC_02435: glucosamine-6-phosphate isomerase [K02564; EC 3.5.99.6]
  SAVC_03880: NADH dehydrogenase, putative [K03885; EC 1.6.5.9]
  SAVC_08625: glycosyltransferase [K04478; EC 2.4.99.28]
  SAVC_06505: penicillin-binding protein 2 [K05366; EC 2.4.99.28, 3.4.16.4]
  SAVC_02845: penicillin-binding protein 4 [K07258; EC 3.4.16.4]
  SAVC_11680: aminotransferase, class I [K08969; EC 2.6.1.117]
  SAVC_07855: transglycosylase domain-containing protein [K12551; EC 2.4.99.28]
  SAVC_05070: penicillin-binding protein 1 [K12552; EC 3.4.-.-]
  SAVC_07010: penicillin-binding protein 3 [K12553; EC 3.4.-.-]
  SAVC_03170: hypothetical protein [K16937; EC 1.8.5.2]

## Modules complete in this genome
  Valine/isoleucine biosynthesis, pyruvate => valine / 2-oxobutanoate => isoleucine (M00019)
  Cysteine biosynthesis, serine => cysteine (M00021)
  Shikimate pathway, phosphoenolpyruvate + erythrose-4P => chorismate (M00022)
  Tryptophan biosynthesis, chorismate => tryptophan (M00023)
  Riboflavin biosynthesis, plants and bacteria, GTP => riboflavin/FMN/FAD (M00125)
  Tetrahydrofolate biosynthesis, GTP => THF (M00126)
  C10-C20 isoprenoid biosynthesis, bacteria (M00364)
  De novo purine biosynthesis, PRPP + glutamine => IMP (M00048)
  Adenine ribonucleotide biosynthesis, IMP => ADP,ATP (M00049)
  Guanine ribonucleotide biosynthesis, IMP => GDP,GTP (M00050)
  Pyrimidine ribonucleotide biosynthesis, UMP => UDP/UTP,CDP/CTP (M00052)
  Deoxyribonucleotide biosynthesis, ADP/GDP/CDP/UDP => dATP/dGTP/dCTP/dUTP (M00053)
  beta-Oxidation, acyl-CoA synthesis (M00086)
  C1-unit interconversion, prokaryotes (M00140)
  Formaldehyde assimilation, ribulose monophosphate pathway (M00345)
  Histidine degradation, histidine => N-formiminoglutamate => glutamate (M00045)
  Citrate cycle, first carbon oxidation, oxaloacetate => 2-oxoglutarate (M00010)
  Citrate cycle, second carbon oxidation, 2-oxoglutarate => oxaloacetate (M00011)
  Glycolysis, core module involving three-carbon compounds (M00002)
  Gluconeogenesis, oxaloacetate => fructose-6P (M00003)
  PRPP biosynthesis, ribose-5P => PRPP (M00005)
  Pentose phosphate pathway, oxidative phase, glucose-6P => ribulose-5P (M00006)
  Glycolysis (Embden-Meyerhof pathway), glucose => pyruvate (M00001)
  Menaquinone biosynthesis, chorismate (+ polyprenyl-PP) => menaquinol (M00116)
  Pantothenate biosynthesis, valine/L-aspartate => pantothenate (M00119)
  Pentose phosphate pathway, non-oxidative phase, fructose-6P => ribose-5P (M00007)
  Citrate cycle (TCA cycle, Krebs cycle) (M00009)
  Methionine biosynthesis, aspartate => homoserine => methionine (M00017)
  Threonine biosynthesis, aspartate => homoserine => threonine (M00018)
  Coenzyme A biosynthesis, pantothenate => CoA (M00120)
  Biotin biosynthesis, pimeloyl-ACP/CoA => biotin (M00123)
  UDP-Glc biosynthesis, Glc => UDP-Glc (M00549)
  Betaine biosynthesis, choline => betaine (M00555)
  Glycine cleavage system (M00621)
  Cytochrome aa3-600 menaquinol oxidase (M00416)
  Isoleucine biosynthesis, threonine => 2-oxobutanoate => isoleucine (M00570)
  F-type ATPase, prokaryotes and chloroplasts (M00157)
  Biotin biosynthesis, BioW pathway, pimelate => pimeloyl-CoA => biotin (M00577)
  Phosphate acetyltransferase-acetate kinase pathway, acetyl-CoA => acetate (M00579)
  Pentose phosphate pathway, archaea, fructose-6P => ribose-5P (M00580)
  Leucine biosynthesis, 2-oxoisovalerate => 2-oxoisocaproate (M00432)
  Fatty acid biosynthesis, initiation (M00082)
  Fatty acid biosynthesis, elongation (M00083)
  Pyruvate oxidation, pyruvate => acetyl-CoA (M00307)
  Arginine biosynthesis, ornithine => arginine (M00844)
  Staphyloferrin B biosynthesis, L-serine => staphyloferrin B (M00875)
  Staphyloferrin A biosynthesis, L-ornithine => staphyloferrin A (M00876)
  Lipoic acid biosynthesis, animals and bacteria, octanoyl-ACP => dihydrolipoyl-H => dihydrolipoyl-E2 (M00883)
  Molybdenum cofactor biosynthesis, GTP => molybdenum cofactor (M00880)
  UDP-L-FucNAc biosynthesis, UDP-GlcNAc => UDP-L-FucNAc (M00923)
  Staphylopine biosynthesis, L-histidine => staphylopine (M00949)
  Proline degradation, proline => glutamate (M00970)
  Proline metabolism (M00972)
  Heme biosynthesis, bacteria, glutamyl-tRNA => coproporphyrin III => heme (M00926)
  UDP-GlcNAc biosynthesis, prokaryotes, Fru-6P => UDP-GlcNAc (M00909)
  Pyridoxal phosphate biosynthesis, R5P + glyceraldehyde-3P + glutamine => pyridoxal-P (M00916)
  Thiamine salvage pathway, HMP/HET => TMP (M00899)
  UDP-MurNAc biosynthesis, Fru-6P => UDP-MurNAc (M00995)
  PreQ1 biosynthesis, GTP => 7-Aminomethyl-7-deazaguanine (M00988)
  UDP-ManNAcA biosynthesis, UDP-GlcNAc => UDP-ManNAcA (M01014)
  Staphyloxanthin biosynthesis, bacteria, farnesyl-PP => staphyloxanthin (M01038)
